Pyruvate metabolism in Staphylococcus aureus M0363
Subsystem of AGORA2 Staphylococcus aureus M0363, a genome-scale metabolic model of Staphylococcus aureus M0363, version 2.01. It holds 22 reactions and 26 genes.

reaction | equation | compartment | EC | gene rule | PMID
aldehyde dehydrogenase (aminoacetaldehyde, nad[c]) | Aminoacetaldehyde + H2O + NAD+ ⇌ Glycine + 2 H+ + NADH | cytosol | 1.2.1.3 | UGY_RS13260 or UGY_RS14155 | -
acetoin dehydrogenase | (R)-Acetoin + NAD+ → Diacetyl + H+ + NADH | cytosol | 1.1.1.5 | UGY_RS04145 | -
2-Oxogluterate synthase | CO2 + NADH + Succinyl-CoA → 2-Oxoglutarate + CoA + NAD+ | cytosol | 1.2.4.2, 1.8.1.4, 2.3.1.61 | UGY_RS10625 or UGY_RS10620 | -
alcohol dehydrogenase (glycerol) | D-Glyceraldehyde + H+ + NADH ⇌ Glycerol + NAD+ | cytosol | 1.1.1.1 | UGY_RS06435 or UGY_RS04255 | -
Dihydroxyacetone phosphotransferase | glycerone + Phosphoenolpyruvate → Dihydroxyacetone phosphate + Pyruvate | cytosol | 2.7.1.121 | UGY_RS06660 or UGY_RS06660 or UGY_RS06655 or UGY_RS06650 | -
D-Lactate Dehydrogenase | D-lactate + NAD+ ⇌ H+ + NADH + Pyruvate | cytosol | 1.1.1.28 | UGY_RS16295 or UGY_RS16115 | -
pyruvate formate lyase | CoA + Pyruvate → Acetyl-CoA + Formate | cytosol | 2.3.1.54 | UGY_RS04630 or UGY_RS04635 | -
acetaldehyde dehydrogenase (acetylating) | Acetaldehyde + CoA + NAD+ ⇌ Acetyl-CoA + H+ + NADH | cytosol | 1.2.1.10 | UGY_RS04255 | -
Acetyl-CoA:carbon-dioxide ligase (ADP-forming) | Acetyl-CoA + Carboxybiotin-carboxyl-carrier protein → Holocarboxylase (biotin covalent bound to Lys residue of apoC) + Malonyl-CoA | cytosol | 6.4.1.2 | UGY_RS11995 and UGY_RS12000 | -
phosphotransacetylase | Acetyl-CoA + phosphate ⇌ Acetyl phosphate + CoA | cytosol | 2.3.1.8 | UGY_RS06350 | -
acetate kinase | Acetate + ATP ⇌ Acetyl phosphate + ADP | cytosol | 2.7.2.1 | UGY_RS12050 | -
acylphosphatase (2) | Acetyl phosphate + H2O → Acetate + H+ + phosphate | cytosol | 3.6.1.7 | UGY_RS10580 | -
pyruvate oxidase | H2O + Pyruvate + Ubiquinone-8 → Acetate + CO2 + Ubiquinol-8 | cytosol | 1.2.2.2 | UGY_RS16195 or UGY_RS16195 | -
pyruvate decarboxylase | H+ + Pyruvate → Acetaldehyde + CO2 | cytosol | 4.1.1.1 | UGY_RS04450 | -
Hydroxyacylglutathione Hydrolase | H2O + (R)-S-lactoylglutathionate(1-) → Reduced glutathione + H+ + D-lactate | cytosol | 3.1.2.6 | UGY_RS11260 | -
D-Lactate dehydrogenase irreversible | 2 Ferricytochrome c + D-lactate → 2 Ferrocytochrome C + 2 H+ + Pyruvate | cytosol | 1.1.2.4, 1.1.2.5 | UGY_RS16115 or UGY_RS16295 | -
D-lactate dehydrogenase | D-lactate + Ubiquinone-8 → Pyruvate + Ubiquinol-8 | cytosol | 1.1.2.4 | UGY_RS16295 or UGY_RS16115 | -
Lactaldehyde Dehydrogenase | H2O + (S)-lactaldehyde + NAD+ → 2 H+ + L-lactate + NADH | cytosol | 1.2.1.22 | UGY_RS04350 | -
L-Lactate dehydrogenase, irreversible | 2 Ferricytochrome c + L-lactate → 2 Ferrocytochrome C + 2 H+ + Pyruvate | cytosol | - | UGY_RS16505 or UGY_RS04705 | -
L-Lactate dehydrogenase (ubiquinone) | L-lactate + Ubiquinone-8 → Pyruvate + Ubiquinol-8 | cytosol | 1.1.2.3 | UGY_RS16505 or UGY_RS04705 | -
L-Lactate dehydrogenase (menaquinone) | L-lactate + Menaquinone 8 → Menaquinol 8 + Pyruvate | cytosol | 1.1.2.3 | UGY_RS04705 or UGY_RS16505 | -
Malic Enzyme (NADP) | L-malate + NADP+ → CO2 + NADPH + Pyruvate | cytosol | 1.1.1.40 | UGY_RS12005 | -

Genes: UGY_RS13260, UGY_RS14155, UGY_RS04255, UGY_RS11995, UGY_RS12000, UGY_RS12050, UGY_RS04145, UGY_RS10580, UGY_RS10625, UGY_RS10620, UGY_RS06435, UGY_RS06660, UGY_RS06655, UGY_RS06650, UGY_RS16115, UGY_RS16295, UGY_RS11260, UGY_RS04350, UGY_RS16505, UGY_RS04705, UGY_RS12005, UGY_RS04630, UGY_RS04635, UGY_RS16195, UGY_RS06350, UGY_RS04450